One subsystem of W296_S350.asm1 (Gibbons-Lab/2023_cdiff_venturelli), a genome-scale metabolic model of an organism or community that the file does not name: 7 reactions and 5 genes.
The model file names no subsystems; reactions are grouped by the subsystem or pathway that their identifiers have in BiGG, VMH, KEGG or MetaCyc, so a group may be only a fragment of its pathway.

1. Acyl-CoA dehydrogenase (butanoyl-CoA), EC 1.3.1.44, 1.3.1.9, 1.3.99.2
   Crotonoyl-CoA + H+ + Nicotinamide adenine dinucleotide - reduced -> Butanoyl-CoA + Nicotinamide adenine dinucleotide  (cytosol)
   Genes: W296_S350_k141_139_69

2. Acyl-CoA dehydrogenase (hexanoyl-CoA), EC 1.3.1.44
   H+ + Trans-Hex-2-enoyl-CoA + Nicotinamide adenine dinucleotide - reduced <-> Hexanoyl-CoA (n-C6:0CoA) + Nicotinamide adenine dinucleotide  (cytosol)
   Genes: W296_S350_k141_139_69

3. Acyl-CoA dehydrogenase (octanoyl-CoA), EC 1.3.99.3
   Nicotinamide adenine dinucleotide + Octanoyl-CoA (n-C8:0CoA) <-> H+ + Nicotinamide adenine dinucleotide - reduced + Trans-Oct-2-enoyl-CoA  (cytosol)
   Genes: W296_S350_k141_139_69

4. Fatty acid  CoA ligase  tetradecanoate
   ATP + Coenzyme A + Tetradecanoate (n-C14:0) -> AMP + Diphosphate + Tetradecanoyl-CoA (n-C14:0CoA)  (cytosol)
   Genes: W296_S350_k141_1_232

5. Acyl-CoA dehydrogenase (tetradecanoyl-CoA), EC 1.3.99.3
   Nicotinamide adenine dinucleotide + Tetradecanoyl-CoA (n-C14:0CoA) <-> H+ + Nicotinamide adenine dinucleotide - reduced + Trans-Tetradec-2-enoyl-CoA  (cytosol)
   Genes: W296_S350_k141_139_69

6. HBCH
   (S)-3-Hydroxybutanoyl-CoA + 4 H+ -> Crotonyl-CoA + H2O  (cytosol)
   Genes: W296_S350_k141_139_72 or W296_S350_k141_32_323

7. R hydroxy acyl CoA thioesterase  C40
   (R)-3-Hydroxybutyryl-CoA + H2O -> (R)-3-Hydroxybutanoate + Coenzyme A + H+  (cytosol)
   Genes: W296_S350_k141_52_113

Subsystem: Fatty Acid Degradation